One subsystem of AGORA2 Escherichia coli O104 H4 str 09 7901, a genome-scale metabolic model of Escherichia coli O104 H4 str 09 7901, version 2.01: 6 reactions and 2 genes.

reaction | equation | compartment | EC | gene rule | PMID
7-alpha-hydroxysteroid dehydrogenase | Cholate + Nicotinamide adenine dinucleotide <=> 3alpha,12alpha-Dihydroxy-7-oxo-5beta-cholanate + proton + Nicotinamide adenine dinucleotide - reduced | cytosol | - | - | -
7-alpha hydroxysteroid dehydrogenase, NAD+ dependent, cholate specific, periplasmatic | Cholate [periplasm] + Nicotinamide adenine dinucleotide [cytosol] <=> 3alpha,12alpha-Dihydroxy-7-oxo-5beta-cholanate [periplasm] + proton [cytosol] + Nicotinamide adenine dinucleotide - reduced [cytosol] | several | - | - | -
7-alpha hydroxysteroid dehydrogenase, NAD+ dependent, chenodeoxycholate specific, periplasmatic | chenodeoxycholate [periplasm] + Nicotinamide adenine dinucleotide [cytosol] <=> 7-Dehydrochenodeoxycholate [periplasm] + proton [cytosol] + Nicotinamide adenine dinucleotide - reduced [cytosol] | several | - | - | -
Glycodeoxycholate hydrolysis by bile salt hydrolase (EC 3.5.1.24), periplasmatic | Glycodeoxycholic Acid + Water => deoxycholic acid + Glycine + proton | periplasm | - | - | -
rxn03289 | 3alpha,7alpha,12alpha,24-Tetrahydroxy-5beta-cholestanoyl-CoA + Nicotinamide adenine dinucleotide <=> 3alpha,7alpha,12alpha-trihydroxy-24-oxo-5beta-cholestan-26-oyl-CoA(4-) + proton + Nicotinamide adenine dinucleotide - reduced | cytosol | - | EUEG_RS10065 or EUEG_RS01975 | -
Taurodeoxycholate hydrolysis by bile salt hydrolase (EC 3.5.1.24), periplasmatic | Water + Taurodeoxycholic acid => deoxycholic acid + Taurine | periplasm | - | - | -

Subsystem: Bile acid metabolism